1496.3130.PATRIC.KEGGprot.bhi (csbl/cdifficile_diet_interactions): Glycine, serine and threonine metabolism
Organism: an organism or community that the file does not name
20 reactions and 31 genes.
The model file names no subsystems; reactions are grouped by the subsystem or pathway that their identifiers have in BiGG, VMH, KEGG or MetaCyc, so a group may be only a fragment of its pathway.
Gene identifiers with a prefix, such as cdf:CD630_13220, appear to be sequence matches in KEGG and can belong to other species.

reaction | equation | compartment | EC | gene rule | PMID
rxn27724_c: Aspartate Kinase | ATP + L-Aspartate <=> ADP + 4-Phospho-L-aspartate | cytosol | 2.7.2.4 | cdf:CD630_13220 or cdf:CD630_20540 | -
rxn33374_c: Aspartate-Semialdehyde Dehydrogenase | NADPH + H+ + 4-Phospho-L-aspartate <=> NADP + Phosphate + L-Aspartate4-semialdehyde | cytosol | 1.2.1.11 | cdf:CD630_32240 or kci:CKCE_0405 | -
rxn27933_c: Homoserine Dehydrogenase | L-Homoserine + NAD <=> L-Aspartate4-semialdehyde + NADH + H+ | cytosol | 1.1.1.3 | cfu:CFU_2457 or cdf:CD630_15800 or cdc:CD196_1025 | -
rxn27932_c: Homoserine Dehydrogenase | NADP + L-Homoserine <=> NADPH + H+ + L-Aspartate4-semialdehyde | cytosol | 1.1.1.3 | cfu:CFU_2457 or cdf:CD630_15800 or cdc:CD196_1025 | -
rxn04786_c: L-2,4-diaminobutyrate:2-oxoglutarate 4-aminotransferase | L-Glutamate + L-Aspartate4-semialdehyde <=> L-2,4-Diaminobutyrate + 2-Oxoglutarate | cytosol | 2.6.1.-, 2.6.1.76 | pbh:AAW51_2718 | -
rxn35212_c: Glycine Transaminase | L-Glutamate + Glyoxalate <=> 2-Oxoglutarate + Glycine | cytosol | 2.6.1.4, 2.6.1.44 | cex:CSE_12940 or pcl:Pcal_1612 | -
rxn33134_c: Serine--Glyoxylate Aminotransferase | Glyoxalate + L-Serine <=> Hydroxypyruvate + Glycine | cytosol | 2.6.1.45 | cex:CSE_12940 or pcl:Pcal_1612 | -
rxn38130_c: 5,10-Methylenetetrahydrofolate:glycine hydroxymethyltransferase | L-Serine + Tetrahydrofolate <=> H2O + Glycine + 5-10-Methylenetetrahydrofolate | cytosol | 2.1.2.1 | cdf:CD630_28340 or cdf:CD630_27260 | -
rxn38981_c: Rxn0-5234.M.Chlamyexp.L-Allo-Threonine | L-Allothreonine <=> Glycine + Acetaldehyde | cytosol | 4.1.2.48, 4.1.2.49, 4.1.2.5 | cdc:CD196_2431 | -
rxn35214_c: Threonine Aldolase | L-Threonine <=> Glycine + Acetaldehyde | cytosol | 4.1.2.5 | cdc:CD196_2431 | -
rxn33642_c: Serine--Pyruvate Aminotransferase | Pyruvate + L-Serine <=> L-Alanine + Hydroxypyruvate | cytosol | 2.6.1.51 | cex:CSE_12940 or pcl:Pcal_1612 | -
rxn01142_c: Creatine amidinohydrolase | Creatine + H2O => Urea + Sarcosine | cytosol | 3.5.3.3 | mamo:A6B35_32655 or cfn:CFAL_02435 or apm:HIMB5_00002710 | -
rxn31801_c: Phosphoglycerate Dehydrogenase | 3-Phosphoglycerate + NAD <=> 3-Phosphonooxypyruvate + NADH + H+ | cytosol | 1.1.1.95 | cdf:CD630_09950 or lku:APS55_04210 | -
rxn16641_c: R09800 | Ectoine + H2O <=> (2S)-2-acetamido-4-aminobutanoate | cytosol | 3.5.4.44 | bco:Bcell_3360 or amt:Amet_1194 or keb:GXN75_13265 | -
rxn30983_c: L-O-Phosphoserine phosphohydrolase | phosphoserine + H2O => Phosphate + L-Serine | cytosol | 3.1.3.3 | pdc:CDIF630_02014 or fpl:Ferp_0598 | -
rxn32961_c: L-Serine Ammonia-Lyase | L-Serine => Pyruvate + NH3 | cytosol | 4.2.1.13, 4.3.1.17, 4.3.1.19 | cdf:CD630_25140 or cdf:CD630_32220 | -
rxn32727_c: D-Serine Ammonia-Lyase | D-Serine => NH3 + Pyruvate | cytosol | 4.3.1.18 | ppr:PBPRA1270 | -
rxn38153_c: ATP:L-homoserine O-phosphotransferase | ATP + L-Homoserine => ADP + H+ + O-Phospho-L-homoserine | cytosol | 2.7.1.39 | hsw:Hsw_PA0101 or cdf:CD630_21190 | -
rxn31088_c: O-Phospho-L-homoserine phospho-lyase (adding water) | O-Phospho-L-homoserine + H2O => L-Threonine + Phosphate | cytosol | 4.2.3.1, 4.2.99.2 | bcg:BCG9842_B3356 or cdf:CD630_21180 | -
rxn33043_c: L-Threonine:NAD+ oxidoreductase | NAD + L-Threonine <=> L-2-Amino-acetoacetate + NADH + H+ | cytosol | 1.1.1.103 | fek:C1H87_02770 | -

Genes: cdf:CD630_13220, cdf:CD630_20540, cdf:CD630_25140, cdf:CD630_32220, mamo:A6B35_32655, cfn:CFAL_02435, apm:HIMB5_00002710, cdf:CD630_09950, lku:APS55_04210, bco:Bcell_3360, amt:Amet_1194, keb:GXN75_13265, cfu:CFU_2457, cdf:CD630_15800, cdc:CD196_1025, cdf:CD630_32240, kci:CKCE_0405, pdc:CDIF630_02014, fpl:Ferp_0598, cex:CSE_12940, pcl:Pcal_1612, ppr:PBPRA1270, cdf:CD630_28340, cdf:CD630_27260, bcg:BCG9842_B3356, cdf:CD630_21180, hsw:Hsw_PA0101, cdf:CD630_21190, fek:C1H87_02770, cdc:CD196_2431, pbh:AAW51_2718